Pathway: Biosynthesis of amino acids - Vibrio sp. D3
KEGG pathway vii01230
Organism: Vibrio sp. D3 (Prokaryotes > Bacteria > other Gammaproteobacteria > Vibrio)
Genes are placed on KEGG's reference pathway by orthology. The organism may not use every step.
Only part of this genome's gene assignments is listed here.
Class: Pathway map

## Valine/isoleucine biosynthesis, pyruvate => valine / 2-oxobutanoate => isoleucine (module M00019, complete in this genome)
Step 1: Pyruvate => (S)-2-Acetolactate. (S)-2-Acetolactate + CO2 <=> 2 Pyruvate (R00226, EC 2.2.1.6). Catalysed by acetolactate synthase I/III small subunit: ilvN (ACHFJ9_09750); acetolactate synthase II small subunit: ilvM (ACHFJ9_23000).
Step 2: (S)-2-Acetolactate <=> 3-Hydroxy-3-methyl-2-oxobutanoic acid (R05071, EC 1.1.1.86). Catalysed by ketol-acid reductoisomerase: ilvC (ACHFJ9_08195).
Step 3: 3-Hydroxy-3-methyl-2-oxobutanoic acid => (R)-2,3-Dihydroxy-3-methylbutanoate. (R)-2,3-Dihydroxy-3-methylbutanoate + NADP+ <=> 3-Hydroxy-3-methyl-2-oxobutanoic acid + NADPH + H+ (R04440, EC 1.1.1.86). Catalysed by ketol-acid reductoisomerase: ilvC.
Alternative to steps 2-3: (S)-2-Acetolactate => (R)-2,3-Dihydroxy-3-methylbutanoate. (R)-2,3-Dihydroxy-3-methylbutanoate + NADP+ <=> (S)-2-Acetolactate + NADPH + H+ (R04439, EC 1.1.1.86). Catalysed by ketol-acid reductoisomerase: ilvC.
Step 4: (R)-2,3-Dihydroxy-3-methylbutanoate => 3-Methyl-2-oxobutanoic acid. (R)-2,3-Dihydroxy-3-methylbutanoate <=> 3-Methyl-2-oxobutanoic acid + H2O (R04441, EC 4.2.1.9). Catalysed by dihydroxy-acid dehydratase: ilvD (ACHFJ9_23010).
Step 5: 3-Methyl-2-oxobutanoic acid <=> L-Valine. L-Valine + 2-Oxoglutarate <=> 3-Methyl-2-oxobutanoic acid + L-Glutamate (R01214, EC 2.6.1.42). Catalysed by branched-chain amino acid aminotransferase: ilvE (ACHFJ9_23005).
Step 6: New starting compound: 2-Oxobutanoate => (S)-2-Aceto-2-hydroxybutanoate. Pyruvate + 2-Oxobutanoate <=> (S)-2-Aceto-2-hydroxybutanoate + CO2 (R08648, EC 2.2.1.6). Catalysed by acetolactate synthase I/III small subunit: ilvN; acetolactate synthase II small subunit: ilvM.
Step 7: (S)-2-Aceto-2-hydroxybutanoate <=> (R)-3-Hydroxy-3-methyl-2-oxopentanoate (R05069, EC 1.1.1.86). Catalysed by ketol-acid reductoisomerase: ilvC.
Step 8: (R)-3-Hydroxy-3-methyl-2-oxopentanoate => (R)-2,3-Dihydroxy-3-methylpentanoate. (R)-2,3-Dihydroxy-3-methylpentanoate + NADP+ <=> (R)-3-Hydroxy-3-methyl-2-oxopentanoate + NADPH + H+ (R05068, EC 1.1.1.86). Catalysed by ketol-acid reductoisomerase: ilvC.
Step 9: (R)-2,3-Dihydroxy-3-methylpentanoate => (S)-3-Methyl-2-oxopentanoic acid. (R)-2,3-Dihydroxy-3-methylpentanoate <=> (S)-3-Methyl-2-oxopentanoic acid + H2O (R05070, EC 4.2.1.9). Catalysed by dihydroxy-acid dehydratase: ilvD.
Step 10: (S)-3-Methyl-2-oxopentanoic acid <=> L-Isoleucine. L-Isoleucine + 2-Oxoglutarate <=> (S)-3-Methyl-2-oxopentanoic acid + L-Glutamate (R02199, EC 2.6.1.42). Catalysed by branched-chain amino acid aminotransferase: ilvE.

## Histidine biosynthesis, PRPP => histidine (module M00026, complete in this genome)
Step 1: 5-Phospho-alpha-D-ribose 1-diphosphate => 1-(5-Phospho-D-ribosyl)-ATP. 1-(5-Phospho-D-ribosyl)-ATP + Diphosphate <=> ATP + 5-Phospho-alpha-D-ribose 1-diphosphate (R01071, EC 2.4.2.17). Catalysed by ATP phosphoribosyltransferase: hisG (ACHFJ9_13640).
Step 2: 1-(5-Phospho-D-ribosyl)-ATP => Phosphoribosyl-AMP. 1-(5-Phospho-D-ribosyl)-ATP + H2O <=> Phosphoribosyl-AMP + Diphosphate (R04035, EC 3.6.1.31). Catalysed by phosphoribosyl-AMP cyclohydrolase / phosphoribosyl-ATP pyrophosphohydrolase: hisIE (ACHFJ9_13675).
Step 3: Phosphoribosyl-AMP => 5-(5-Phospho-D-ribosylaminoformimino)-1-(5-phosphoribosyl)-imidazole-4-carboxamide. Phosphoribosyl-AMP + H2O <=> 5-(5-Phospho-D-ribosylaminoformimino)-1-(5-phosphoribosyl)-imidazole-4-carboxamide (R04037, EC 3.5.4.19). Catalysed by phosphoribosyl-AMP cyclohydrolase / phosphoribosyl-ATP pyrophosphohydrolase: hisIE.
Step 4: 5-(5-Phospho-D-ribosylaminoformimino)-1-(5-phosphoribosyl)-imidazole-4-carboxamide => N-(5'-Phospho-D-1'-ribulosylformimino)-5-amino-1-(5''-phospho-D-ribosyl)-4-imidazolecarboxamide. Reaction R04640.
Step 5: N-(5'-Phospho-D-1'-ribulosylformimino)-5-amino-1-(5''-phospho-D-ribosyl)-4-imidazolecarboxamide => D-erythro-1-(Imidazol-4-yl)glycerol 3-phosphate. N-(5'-Phospho-D-1'-ribulosylformimino)-5-amino-1-(5''-phospho-D-ribosyl)-4-imidazolecarboxamide + L-Glutamine <=> D-erythro-1-(Imidazol-4-yl)glycerol 3-phosphate + 1-(5'-Phosphoribosyl)-5-amino-4-imidazolecarboxamide + L-Glutamate (R04558, EC 4.3.2.10). Catalysed by imidazole glycerol-phosphate synthase subunit HisF: hisF (ACHFJ9_13670); imidazole glycerol-phosphate synthase subunit HisH: hisH (ACHFJ9_13660).
Step 6: D-erythro-1-(Imidazol-4-yl)glycerol 3-phosphate => 3-(Imidazol-4-yl)-2-oxopropyl phosphate. D-erythro-1-(Imidazol-4-yl)glycerol 3-phosphate <=> 3-(Imidazol-4-yl)-2-oxopropyl phosphate + H2O (R03457, EC 4.2.1.19). Catalysed by imidazoleglycerol-phosphate dehydratase / histidinol-phosphatase: hisB (ACHFJ9_13655).
Step 7: 3-(Imidazol-4-yl)-2-oxopropyl phosphate => L-Histidinol phosphate. L-Histidinol phosphate + 2-Oxoglutarate <=> 3-(Imidazol-4-yl)-2-oxopropyl phosphate + L-Glutamate (R03243, EC 2.6.1.9). Catalysed by histidinol-phosphate aminotransferase: hisC (ACHFJ9_13650).
Step 8: L-Histidinol phosphate => L-Histidinol. L-Histidinol phosphate + H2O <=> L-Histidinol + Orthophosphate (R03013, EC 3.1.3.15). Catalysed by imidazoleglycerol-phosphate dehydratase / histidinol-phosphatase: hisB.
Step 9: L-Histidinol => L-Histidinal. L-Histidinol + NAD+ <=> L-Histidinal + NADH + H+ (R03012, EC 1.1.1.23). Catalysed by histidinol dehydrogenase: hisD (ACHFJ9_13645).
Step 10: L-Histidinal => L-Histidine. L-Histidinal + H2O + NAD+ <=> L-Histidine + NADH + H+ (R01163, EC 1.1.1.23). Catalysed by histidinol dehydrogenase: hisD.

## Lysine biosynthesis, succinyl-DAP pathway, aspartate => lysine (module M00016, complete in this genome)
Step 1: L-Aspartate => 4-Phospho-L-aspartate. ATP + L-Aspartate <=> ADP + 4-Phospho-L-aspartate (R00480, EC 2.7.2.4). Catalysed by aspartate kinase: ACHFJ9_14855; bifunctional aspartokinase / homoserine dehydrogenase 1: thrA (ACHFJ9_10390).
Step 2: 4-Phospho-L-aspartate => L-Aspartate 4-semialdehyde. Reaction R02291.
Step 3: L-Aspartate 4-semialdehyde => (2S,4S)-4-Hydroxy-2,3,4,5-tetrahydrodipicolinate. Reaction R10147.
Step 4: (2S,4S)-4-Hydroxy-2,3,4,5-tetrahydrodipicolinate => 2,3,4,5-Tetrahydrodipicolinate. 2,3,4,5-Tetrahydrodipicolinate + NAD+ + H2O <=> (2S,4S)-4-Hydroxy-2,3,4,5-tetrahydrodipicolinate + NADH + H+ (R04198, EC 1.17.1.8). Catalysed by 4-hydroxy-tetrahydrodipicolinate reductase: dapB (ACHFJ9_10250). Alternatively: 2,3,4,5-Tetrahydrodipicolinate + NADP+ + H2O <=> (2S,4S)-4-Hydroxy-2,3,4,5-tetrahydrodipicolinate + NADPH + H+ (R04199, EC 1.17.1.8). Catalysed by 4-hydroxy-tetrahydrodipicolinate reductase: dapB.
Step 5: 2,3,4,5-Tetrahydrodipicolinate => N-Succinyl-2-L-amino-6-oxoheptanedioate. Succinyl-CoA + 2,3,4,5-Tetrahydrodipicolinate + H2O <=> CoA + N-Succinyl-2-L-amino-6-oxoheptanedioate (R04365, EC 2.3.1.117). Catalysed by 2,3,4,5-tetrahydropyridine-2,6-dicarboxylate N-succinyltransferase: dapD (ACHFJ9_19325).
Step 6: N-Succinyl-2-L-amino-6-oxoheptanedioate => N-Succinyl-LL-2,6-diaminoheptanedioate. N-Succinyl-LL-2,6-diaminoheptanedioate + 2-Oxoglutarate <=> N-Succinyl-2-L-amino-6-oxoheptanedioate + L-Glutamate (R04475, EC 2.6.1.17). Catalysed by acetylornithine/N-succinyldiaminopimelate aminotransferase: ACHFJ9_21640.
Step 7: N-Succinyl-LL-2,6-diaminoheptanedioate => LL-2,6-Diaminoheptanedioate. N-Succinyl-LL-2,6-diaminoheptanedioate + H2O <=> Succinate + LL-2,6-Diaminoheptanedioate (R02734, EC 3.5.1.18). Catalysed by succinyl-diaminopimelate desuccinylase: dapE (ACHFJ9_18730).
Step 8: LL-2,6-Diaminoheptanedioate <=> meso-2,6-Diaminoheptanedioate (R02735, EC 5.1.1.7). Catalysed by diaminopimelate epimerase: dapF (ACHFJ9_22580).
Step 9: meso-2,6-Diaminoheptanedioate => L-Lysine. Reaction R00451.

## Shikimate pathway, phosphoenolpyruvate + erythrose-4P => chorismate (module M00022, complete in this genome)
Step 1: Phosphoenolpyruvate + D-Erythrose 4-phosphate => 2-Dehydro-3-deoxy-D-arabino-heptonate 7-phosphate. Phosphoenolpyruvate + D-Erythrose 4-phosphate + H2O <=> 2-Dehydro-3-deoxy-D-arabino-heptonate 7-phosphate + Orthophosphate (R01826, EC 2.5.1.54). Catalysed by 3-deoxy-7-phosphoheptulonate synthase: ACHFJ9_10640.
Step 2: 2-Dehydro-3-deoxy-D-arabino-heptonate 7-phosphate => 3-Dehydroquinate. 2-Dehydro-3-deoxy-D-arabino-heptonate 7-phosphate <=> 3-Dehydroquinate + Orthophosphate (R03083, EC 4.2.3.4). Catalysed by 3-dehydroquinate synthase: aroB (ACHFJ9_21385).
Step 3: 3-Dehydroquinate => 3-Dehydroshikimate. 3-Dehydroquinate <=> 3-Dehydroshikimate + H2O (R03084, EC 4.2.1.10). Catalysed by 3-dehydroquinate dehydratase II: aroQ (ACHFJ9_22060).
Step 4: 3-Dehydroshikimate => Shikimate. Reaction R02413.
Step 5: Shikimate => Shikimate 3-phosphate. ATP + Shikimate <=> ADP + Shikimate 3-phosphate (R02412, EC 2.7.1.71). Catalysed by shikimate kinase: aroK (ACHFJ9_21390).
Step 6: Shikimate 3-phosphate => 5-O-(1-Carboxyvinyl)-3-phosphoshikimate. Phosphoenolpyruvate + Shikimate 3-phosphate <=> Orthophosphate + 5-O-(1-Carboxyvinyl)-3-phosphoshikimate (R03460, EC 2.5.1.19). Catalysed by 3-phosphoshikimate 1-carboxyvinyltransferase: aroA (ACHFJ9_13165).
Step 7: 5-O-(1-Carboxyvinyl)-3-phosphoshikimate => Chorismate. 5-O-(1-Carboxyvinyl)-3-phosphoshikimate <=> Chorismate + Orthophosphate (R01714, EC 4.2.3.5). Catalysed by chorismate synthase: aroC (ACHFJ9_18405).

## Ornithine biosynthesis, glutamate => ornithine (module M00028, complete in this genome)
Step 1: L-Glutamate => N-Acetyl-L-glutamate. Acetyl-CoA + L-Glutamate <=> CoA + N-Acetyl-L-glutamate (R00259, EC 2.3.1.1). Catalysed by argininosuccinate lyase / amino-acid N-acetyltransferase: argH (ACHFJ9_21445); amino-acid N-acetyltransferase: argA (ACHFJ9_19280).
Step 2: N-Acetyl-L-glutamate => N-Acetyl-L-glutamate 5-phosphate. ATP + N-Acetyl-L-glutamate <=> ADP + N-Acetyl-L-glutamate 5-phosphate (R02649, EC 2.7.2.8). Catalysed by acetylglutamate kinase: argB (ACHFJ9_21455).
Step 3: N-Acetyl-L-glutamate 5-phosphate => N-Acetyl-L-glutamate 5-semialdehyde. N-Acetyl-L-glutamate 5-semialdehyde + Orthophosphate + NADP+ <=> N-Acetyl-L-glutamate 5-phosphate + NADPH + H+ (R03443, EC 1.2.1.38). Catalysed by N-acetyl-gamma-glutamyl-phosphate reductase: argC (ACHFJ9_21460).
Step 4: N-Acetyl-L-glutamate 5-semialdehyde => N-Acetylornithine. N-Acetylornithine + 2-Oxoglutarate <=> N-Acetyl-L-glutamate 5-semialdehyde + L-Glutamate (R02283, EC 2.6.1.11). Catalysed by acetylornithine/N-succinyldiaminopimelate aminotransferase: ACHFJ9_21640.
Step 5: N-Acetylornithine => L-Ornithine. N-Acetylornithine + H2O <=> Acetate + L-Ornithine (R00669, EC 3.5.1.16). Catalysed by acetylornithine deacetylase: argE (ACHFJ9_21465).

## Glycolysis, core module involving three-carbon compounds (module M00002, complete in this genome)
Step 1: Glycerone phosphate <=> D-Glyceraldehyde 3-phosphate. D-Glyceraldehyde 3-phosphate <=> Glycerone phosphate (R01015, EC 5.3.1.1). Catalysed by triosephosphate isomerase (TIM): tpiA (ACHFJ9_09205).
Step 2: D-Glyceraldehyde 3-phosphate <=> 3-Phospho-D-glyceroyl phosphate. Reaction R01061 or R01063.
Step 3: 3-Phospho-D-glyceroyl phosphate <=> 3-Phospho-D-glycerate. Reaction R01512.
Step 4: 3-Phospho-D-glycerate <=> 2-Phospho-D-glycerate. 2-Phospho-D-glycerate <=> 3-Phospho-D-glycerate (R01518, EC 5.4.2.12). Catalysed by 2,3-bisphosphoglycerate-independent phosphoglycerate mutase: gpmM (ACHFJ9_21835).
Step 5: 2-Phospho-D-glycerate <=> Phosphoenolpyruvate. 2-Phospho-D-glycerate <=> Phosphoenolpyruvate + H2O (R00658, EC 4.2.1.11). Catalysed by enolase 1/2/3: eno (ACHFJ9_20245).
Step 6: Phosphoenolpyruvate => Pyruvate. ATP + Pyruvate <=> ADP + Phosphoenolpyruvate (R00200, EC 2.7.1.40). Catalysed by pyruvate kinase: pykF (ACHFJ9_09765), pyk (ACHFJ9_17680).

## Pentose phosphate pathway, non-oxidative phase, fructose-6P => ribose-5P (module M00007, complete in this genome)
Step 1: D-Fructose 6-phosphate + D-Glyceraldehyde 3-phosphate <=> D-Erythrose 4-phosphate + D-Xylulose 5-phosphate (R01067, EC 2.2.1.1). Catalysed by transketolase: tkt (ACHFJ9_02725), tkt (ACHFJ9_20450).
Step 2: D-Erythrose 4-phosphate + D-Fructose 6-phosphate <=> Sedoheptulose 7-phosphate + D-Glyceraldehyde 3-phosphate. Sedoheptulose 7-phosphate + D-Glyceraldehyde 3-phosphate <=> D-Erythrose 4-phosphate + D-Fructose 6-phosphate (R08575, EC 2.2.1.2). Catalysed by transaldolase: tal (ACHFJ9_02720).
Step 3: Sedoheptulose 7-phosphate + D-Glyceraldehyde 3-phosphate <=> D-Ribose 5-phosphate + D-Xylulose 5-phosphate (R01641, EC 2.2.1.1). Catalysed by transketolase: tkt.
Step 4: D-Xylulose 5-phosphate <=> D-Ribulose 5-phosphate. Reaction R01529.
Step 5: D-Ribulose 5-phosphate <=> D-Ribose 5-phosphate. D-Ribose 5-phosphate <=> D-Ribulose 5-phosphate (R01056, EC 5.3.1.6). Catalysed by ribose 5-phosphate isomerase A: rpiA (ACHFJ9_20390).

## Serine biosynthesis, glycerate-3P => serine (module M00020, complete in this genome)
Step 1: 3-Phospho-D-glycerate <=> 3-Phosphonooxypyruvate. 3-Phospho-D-glycerate + NAD+ <=> 3-Phosphonooxypyruvate + NADH + H+ (R01513, EC 1.1.1.95). Catalysed by D-3-phosphoglycerate dehydrogenase / 2-oxoglutarate reductase: serA (ACHFJ9_20395).
Step 2: 3-Phosphonooxypyruvate <=> O-Phospho-L-serine. O-Phospho-L-serine + 2-Oxoglutarate <=> 3-Phosphonooxypyruvate + L-Glutamate (R04173, EC 2.6.1.52). Catalysed by phosphoserine aminotransferase: serC (ACHFJ9_14125).
Step 3: O-Phospho-L-serine => L-Serine. O-Phospho-L-serine + H2O <=> L-Serine + Orthophosphate (R00582, EC 3.1.3.3). Catalysed by phosphoserine phosphatase: serB (ACHFJ9_19560).

## Phenylalanine biosynthesis, chorismate => phenylpyruvate => phenylalanine (module M00024, complete in this genome)
Step 1: Chorismate <=> Prephenate (R01715, EC 5.4.99.5). Catalysed by chorismate mutase / prephenate dehydratase: pheA (ACHFJ9_10680); chorismate mutase / prephenate dehydrogenase: tyrA (ACHFJ9_10645).
Step 2: Prephenate => Phenylpyruvate. Prephenate <=> Phenylpyruvate + H2O + CO2 (R01373, EC 4.2.1.51). Catalysed by chorismate mutase / prephenate dehydratase: pheA.
Step 3: Phenylpyruvate => L-Phenylalanine. L-Phenylalanine + 2-Oxoglutarate <=> Phenylpyruvate + L-Glutamate (R00694, EC 2.6.1.9). Catalysed by histidinol-phosphate aminotransferase: hisC.

## Citrate cycle, first carbon oxidation, oxaloacetate => 2-oxoglutarate (module M00010, complete in this genome)
Step 1: Oxaloacetate + Acetyl-CoA => Citrate. Citrate + CoA <=> Acetyl-CoA + H2O + Oxaloacetate (R00351, EC 2.3.3.5). Catalysed by 2-methylcitrate synthase: prpC (ACHFJ9_15905).
Step 2: Citrate => Isocitrate. Citrate <=> cis-Aconitate + H2O (R01325, EC 4.2.1.3). Catalysed by aconitate hydratase 2 / 2-methylisocitrate dehydratase: acnB (ACHFJ9_19885). Then: Isocitrate <=> cis-Aconitate + H2O (R01900, EC 4.2.1.3). Catalysed by aconitate hydratase 2 / 2-methylisocitrate dehydratase: acnB. Alternatively: Citrate <=> Isocitrate (R01324, EC 4.2.1.3). Catalysed by aconitate hydratase 2 / 2-methylisocitrate dehydratase: acnB.
Step 3: Isocitrate => 2-Oxoglutarate. Reaction R01899 then R00268 or R00267 or R00709.

## Methionine biosynthesis, aspartate => homoserine => methionine (module M00017, partly present)
Step 1: L-Aspartate => 4-Phospho-L-aspartate. Reaction R00480 (ACHFJ9_14855, thrA), as in step 1 of module M00016.
Step 2: 4-Phospho-L-aspartate => L-Aspartate 4-semialdehyde. Reaction R02291.
Step 3: L-Aspartate 4-semialdehyde => L-Homoserine. L-Homoserine + NAD+ <=> L-Aspartate 4-semialdehyde + NADH + H+ (R01773, EC 1.1.1.3). Catalysed by bifunctional aspartokinase / homoserine dehydrogenase 1: thrA. Alternatively: L-Homoserine + NADP+ <=> L-Aspartate 4-semialdehyde + NADPH + H+ (R01775, EC 1.1.1.3). Catalysed by bifunctional aspartokinase / homoserine dehydrogenase 1: thrA.
Step 4: L-Homoserine => O-Succinyl-L-homoserine. Succinyl-CoA + L-Homoserine <=> CoA + O-Succinyl-L-homoserine (R01777, EC 2.3.1.46). Catalysed by homoserine O-succinyltransferase/O-acetyltransferase: metA (ACHFJ9_14700).
Step 5: O-Succinyl-L-homoserine => L-Cystathionine. O-Succinyl-L-homoserine + L-Cysteine <=> L-Cystathionine + Succinate (R03260, EC 2.5.1.48). Catalysed by cystathionine gamma-synthase: ACHFJ9_21490.
Step 6: From the product of step 3: L-Homoserine => O-Phospho-L-homoserine. ATP + L-Homoserine <=> ADP + O-Phospho-L-homoserine (R01771, EC 2.7.1.39). Catalysed by homoserine kinase: thrB (ACHFJ9_10395).
Step 7: O-Phospho-L-homoserine => L-Cystathionine. Reaction R13363.
Step 8: L-Cystathionine => L-Homocysteine. Reaction R01286.
Step 9: L-Homocysteine => L-Methionine. 5-Methyltetrahydrofolate + L-Homocysteine <=> Tetrahydrofolate + L-Methionine (R00946, EC 2.1.1.13). Catalysed by 5-methyltetrahydrofolate--homocysteine methyltransferase: metH (ACHFJ9_21220).

## Tyrosine biosynthesis, chorismate => HPP => tyrosine (module M00025, partly present)
Step 1: Chorismate => Prephenate. Reaction R01715 (pheA, tyrA), as in step 1 of module M00024.
Step 2: Prephenate => 3-(4-Hydroxyphenyl)pyruvate. Prephenate + NAD+ <=> 3-(4-Hydroxyphenyl)pyruvate + CO2 + NADH + H+ (R01728, EC 1.3.1.12). Catalysed by chorismate mutase / prephenate dehydrogenase: tyrA.
Step 3: 3-(4-Hydroxyphenyl)pyruvate => L-Tyrosine. L-Tyrosine + 2-Oxoglutarate <=> 3-(4-Hydroxyphenyl)pyruvate + L-Glutamate (R00734, EC 2.6.1.9). Catalysed by histidinol-phosphate aminotransferase: hisC.

## Isoleucine biosynthesis, pyruvate => 2-oxobutanoate (module M00535, partly present)
Step 1: Pyruvate => (R)-2-Methylmalate. Reaction R07399.
Step 2: (R)-2-Methylmalate => 2-Methylmaleate. (R)-2-Methylmalate <=> 2-Methylmaleate + H2O (R03896, EC 4.2.1.35). Catalysed by 3-isopropylmalate/(R)-2-methylmalate dehydratase large subunit: leuC (ACHFJ9_09705); 3-isopropylmalate/(R)-2-methylmalate dehydratase small subunit: leuD (ACHFJ9_09700).
Step 3: 2-Methylmaleate => D-erythro-3-Methylmalate. 2-Methylmaleate + H2O <=> D-erythro-3-Methylmalate (R03898, EC 4.2.1.35). Catalysed by 3-isopropylmalate/(R)-2-methylmalate dehydratase large subunit: leuC; 3-isopropylmalate/(R)-2-methylmalate dehydratase small subunit: leuD.
Step 4: D-erythro-3-Methylmalate => 2-Oxobutanoate. 2-Oxobutanoate + CO2 + NADH + H+ <=> D-erythro-3-Methylmalate + NAD+ (R00994, EC 1.1.1.85). Catalysed by 3-isopropylmalate dehydrogenase: leuB (ACHFJ9_09710).

## Formaldehyde assimilation, ribulose monophosphate pathway (module M00345, partly present)
Step 1: D-Ribulose 5-phosphate + Formaldehyde <=> D-arabino-Hex-3-ulose 6-phosphate. Reaction R05338.
Step 2: D-arabino-Hex-3-ulose 6-phosphate <=> D-Fructose 6-phosphate. Reaction R05339.
Step 3: D-Fructose 6-phosphate <=> D-Fructose 1,6-bisphosphate. ATP + D-Fructose 6-phosphate <=> ADP + D-Fructose 1,6-bisphosphate (R00756, EC 2.7.1.11). Catalysed by 6-phosphofructokinase 1: pfkA (ACHFJ9_21945).
Step 4: D-Fructose 1,6-bisphosphate <=> D-Glyceraldehyde 3-phosphate. D-Fructose 1,6-bisphosphate <=> Glycerone phosphate + D-Glyceraldehyde 3-phosphate (R01068, EC 4.1.2.13). Catalysed by fructose-bisphosphate aldolase, class II: fbaA (ACHFJ9_20425).

## Proline biosynthesis, glutamate => proline (module M00015, partly present)
Step 1: L-Glutamate => L-Glutamyl 5-phosphate. ATP + L-Glutamate <=> ADP + L-Glutamyl 5-phosphate (R00239, EC 2.7.2.11). Catalysed by glutamate 5-kinase: proB (ACHFJ9_11400).
Step 2: L-Glutamyl 5-phosphate => L-Glutamate 5-semialdehyde. Reaction R03313.
Step 3: L-Glutamate 5-semialdehyde => (S)-1-Pyrroline-5-carboxylate. L-Glutamate 5-semialdehyde <=> (S)-1-Pyrroline-5-carboxylate + H2O (R03314). Non-enzymatic.
Step 4: (S)-1-Pyrroline-5-carboxylate => L-Proline. L-Proline + NADP+ <=> (S)-1-Pyrroline-5-carboxylate + NADPH + H+ (R01251, EC 1.5.1.2). Catalysed by pyrroline-5-carboxylate reductase: proC (ACHFJ9_20510).

## Further reactions
N-Acetyl-L-citrulline => L-Citrulline. N-Acetyl-L-citrulline + H2O <=> Acetate + L-Citrulline (R09107, EC 3.5.1.16). Catalysed by acetylornithine deacetylase: argE.
N-(L-Arginino)succinate => L-Arginine + Fumarate. N-(L-Arginino)succinate <=> Fumarate + L-Arginine (R01086, EC 4.3.2.1). Catalysed by argininosuccinate lyase / amino-acid N-acetyltransferase: argH.
L-Threonine => 2-Oxobutanoate. L-Threonine <=> 2-Oxobutanoate + Ammonia (R00996, EC 4.3.1.19). Catalysed by threonine dehydratase: eutB (ACHFJ9_03420), ilvA (ACHFJ9_23015).
L-Methionine => S-Adenosyl-L-methionine. Orthophosphate + Diphosphate + S-Adenosyl-L-methionine <=> ATP + L-Methionine + H2O (R00177, EC 2.5.1.6). Catalysed by S-adenosylmethionine synthetase: metK (ACHFJ9_20455).
S-Adenosyl-L-homocysteine => S-Ribosyl-L-homocysteine. S-Adenosyl-L-homocysteine + H2O <=> S-Ribosyl-L-homocysteine + Adenine (R00194, EC 3.2.2.9). Catalysed by adenosylhomocysteine nucleosidase: mtnN (ACHFJ9_10315).
Indoleglycerol phosphate => L-Tryptophan. L-Serine + Indoleglycerol phosphate <=> L-Tryptophan + D-Glyceraldehyde 3-phosphate + H2O (R02722, EC 4.2.1.20). Catalysed by tryptophan synthase alpha chain: trpA (ACHFJ9_17335).
O-Phospho-L-homoserine => L-Threonine. O-Phospho-L-homoserine + H2O <=> L-Threonine + Orthophosphate (R01466, EC 4.2.3.1). Catalysed by threonine synthase: thrC (ACHFJ9_10400).
L-Arogenate => L-Phenylalanine. L-Arogenate <=> L-Phenylalanine + H2O + CO2 (R00691, EC 4.2.1.51). Catalysed by chorismate mutase / prephenate dehydratase: pheA.
L-Serine => O-Acetyl-L-serine. L-Serine + Acetyl-CoA <=> O-Acetyl-L-serine + CoA (R00586, EC 2.3.1.30). Catalysed by serine O-acetyltransferase: cysE (ACHFJ9_21855).
L-Aspartate 4-semialdehyde => L-2,4-Diaminobutanoate. L-Glutamate + L-Aspartate 4-semialdehyde <=> 2-Oxoglutarate + L-2,4-Diaminobutanoate (R06977, EC 2.6.1.76). Catalysed by diaminobutyrate-2-oxoglutarate transaminase: ACHFJ9_17225.
3-Methyl-2-oxobutanoic acid => alpha-Isopropylmalate. alpha-Isopropylmalate + CoA <=> Acetyl-CoA + 3-Methyl-2-oxobutanoic acid + H2O (R01213, EC 2.3.3.13). Catalysed by 2-isopropylmalate synthase: leuA (ACHFJ9_09715).
alpha-Isopropylmalate => (2R,3S)-3-Isopropylmalate. (2R,3S)-3-Isopropylmalate <=> alpha-Isopropylmalate (R10170, EC 4.2.1.33). Catalysed by 3-isopropylmalate/(R)-2-methylmalate dehydratase large subunit: leuC; 3-isopropylmalate/(R)-2-methylmalate dehydratase small subunit: leuD.
(2R,3S)-3-Isopropylmalate => 4-Methyl-2-oxopentanoate. (2R,3S)-3-Isopropylmalate + NAD+ <=> 4-Methyl-2-oxopentanoate + CO2 + NADH + H+ (R10052, EC 1.1.1.85). Catalysed by 3-isopropylmalate dehydrogenase: leuB.
L-Aspartate => L-Asparagine. ATP + L-Aspartate + L-Glutamine + H2O <=> AMP + Diphosphate + L-Asparagine + L-Glutamate (R00578, EC 6.3.5.4). Catalysed by asparagine synthase (glutamine-hydrolysing): asnB (ACHFJ9_12190).
L-Glutamate => L-Glutamine. ATP + L-Glutamate + Ammonia <=> ADP + Orthophosphate + L-Glutamine (R00253, EC 6.3.1.2). Catalysed by glutamine synthetase: glnA (ACHFJ9_08655).
L-Glutamine => L-Glutamate. 2 L-Glutamate + NADP+ <=> L-Glutamine + 2-Oxoglutarate + NADPH + H+ (R00114, EC 1.4.1.13). Catalysed by glutamate synthase (NADPH) large chain: gltB (ACHFJ9_10330), gltB (ACHFJ9_10340); glutamate synthase (NADPH) small chain: ACHFJ9_10335.
L-Threonine <=> Glycine. L-Threonine <=> Glycine + Acetaldehyde (R00751, EC 4.1.2.48). Catalysed by threonine aldolase: ltaE (ACHFJ9_00565).
L-Serine => Pyruvate. L-Serine <=> Pyruvate + Ammonia (R00220, EC 4.3.1.19). Catalysed by threonine dehydratase: eutB, ilvA.
(S)-1-Pyrroline-5-carboxylate => L-Proline. L-Proline + NAD+ <=> (S)-1-Pyrroline-5-carboxylate + NADH + H+ (R01248, EC 1.5.1.2). Catalysed by pyrroline-5-carboxylate reductase: proC.
L-Phenylalanine => L-Tyrosine. Tetrahydrobiopterin + L-Phenylalanine + Oxygen <=> Dihydrobiopterin + L-Tyrosine + H2O (R01795, EC 1.14.16.1). Catalysed by phenylalanine-4-hydroxylase: phhA (ACHFJ9_07725).
L-Histidinol => L-Histidine. L-Histidinol + 2 NAD+ + H2O <=> L-Histidine + 2 NADH + 2 H+ (R01158, EC 1.1.1.23). Catalysed by histidinol dehydrogenase: hisD.
L-Leucine <=> 4-Methyl-2-oxopentanoate. L-Leucine + 2-Oxoglutarate <=> 4-Methyl-2-oxopentanoate + L-Glutamate (R01090, EC 2.6.1.42). Catalysed by branched-chain amino acid aminotransferase: ilvE.

## Modules complete in this genome
Valine/isoleucine biosynthesis, pyruvate => valine / 2-oxobutanoate => isoleucine (M00019)
Serine biosynthesis, glycerate-3P => serine (M00020)
Cysteine biosynthesis, serine => cysteine (M00021)
Shikimate pathway, phosphoenolpyruvate + erythrose-4P => chorismate (M00022)
Tryptophan biosynthesis, chorismate => tryptophan (M00023)
Phenylalanine biosynthesis, chorismate => phenylpyruvate => phenylalanine (M00024)
Histidine biosynthesis, PRPP => histidine (M00026)
Ornithine biosynthesis, glutamate => ornithine (M00028)
Ectoine biosynthesis, aspartate => ectoine (M00033)
Citrate cycle, first carbon oxidation, oxaloacetate => 2-oxoglutarate (M00010)
Glycolysis, core module involving three-carbon compounds (M00002)
Pentose phosphate pathway, non-oxidative phase, fructose-6P => ribose-5P (M00007)
Lysine biosynthesis, succinyl-DAP pathway, aspartate => lysine (M00016)
Isoleucine biosynthesis, threonine => 2-oxobutanoate => isoleucine (M00570)
Leucine biosynthesis, 2-oxoisovalerate => 2-oxoisocaproate (M00432)
